Path2Models BMID000000140281: genome-scale metabolic model of Thermocrinis albus (strain DSM 14484 / JCM 11386 / HI 11/12)
Generated automatically from KEGG and MetaCyc with the SuBliMinaL Toolbox for the Path2Models project (PMID 24180668). The file also holds 1241 placeholder transport steps without genes, one for each metabolite, which are not listed.

The model has 1233 reactions, 2419 metabolites and 919 genes. Metabolites by compartment: intracellular 1193, extracellular 1193, biomass 33.
The model assigns no subsystems; reactions are grouped by the KEGG pathway of their KEGG reaction, so a group may be only a fragment of its pathway. Arrows are two-way because the pipeline did not curate directions.

Subsystems (reactions, genes):
- Reactions with no subsystem: 458, 283
- Purine metabolism: 72, 85
- Pyrimidine metabolism: 50, 57
- Fatty acid biosynthesis: 44, 11
- Glycolysis / Gluconeogenesis: 39, 49
- Arginine and proline metabolism: 37, 49
- Pyruvate metabolism: 32, 51
- Phenylalanine, tyrosine and tryptophan biosynthesis: 30, 31
- Aminoacyl-tRNA biosynthesis: 27, 52
- Porphyrin and chlorophyll metabolism: 27, 30
- Cysteine and methionine metabolism: 26, 26
- Glycine, serine and threonine metabolism: 23, 35
- Citrate cycle (TCA cycle): 23, 37
- Carbon fixation pathways in prokaryotes: 23, 60
- One carbon pool by folate: 22, 16
- Nitrogen metabolism: 22, 22
- Valine, leucine and isoleucine biosynthesis: 22, 16
- Folate biosynthesis: 22, 21
- Amino sugar and nucleotide sugar metabolism: 21, 24
- Methane metabolism: 20, 49
- Pantothenate and CoA biosynthesis: 20, 25
- Nicotinate and nicotinamide metabolism: 20, 19
- Alanine, aspartate and glutamate metabolism: 19, 29
- Carbon fixation in photosynthetic organisms: 18, 19
- Glyoxylate and dicarboxylate metabolism: 18, 29
- Biotin metabolism: 18, 17
- Pentose phosphate pathway: 17, 23
- Lysine biosynthesis: 17, 27
- Terpenoid backbone biosynthesis: 17, 20
- Histidine metabolism: 16, 17
- Peptidoglycan biosynthesis: 14, 20
- Lipopolysaccharide biosynthesis: 14, 18
- Ubiquinone and other terpenoid-quinone biosynthesis: 13, 8
- Fructose and mannose metabolism: 12, 13
- Valine, leucine and isoleucine degradation: 12, 15
- Vitamin B6 metabolism: 12, 9
- Starch and sucrose metabolism: 11, 11
- Thiamine metabolism: 11, 15
- Riboflavin metabolism: 11, 14
- Glutathione metabolism: 9, 10
- Selenocompound metabolism: 8, 11
- Sulfur metabolism: 7, 5
- Streptomycin biosynthesis: 7, 14
- Glycerophospholipid metabolism: 7, 15
- Galactose metabolism: 6, 6
- Butanoate metabolism: 6, 19
- Propanoate metabolism: 6, 14
- Biosynthesis of unsaturated fatty acids: 6, 5
- Chlorocyclohexane and chlorobenzene degradation: 6, 4
- D-Glutamine and D-glutamate metabolism: 6, 15
- Inositol phosphate metabolism: 5, 6
- Phenylalanine metabolism: 5, 3
- Tyrosine metabolism: 4, 3
- Polyketide sugar unit biosynthesis: 4, 9
- Lipoic acid metabolism: 4, 4
- Lysine degradation: 4, 1
- Pentose and glucuronate interconversions: 3, 7
- Fatty acid degradation: 3, 3
- Glucosinolate biosynthesis: 3, 2
- C5-Branched dibasic acid metabolism: 3, 6
- beta-Alanine metabolism: 3, 5
- Chloroalkane and chloroalkene degradation: 3, 4
- Taurine and hypotaurine metabolism: 3, 4
- Benzoate degradation: 3, 1
- Tryptophan metabolism: 3, 2
- Novobiocin biosynthesis: 2, 4
- Isoquinoline alkaloid biosynthesis: 2, 2
- Tropane, piperidine and pyridine alkaloid biosynthesis: 2, 2
- Fluorobenzoate degradation: 2, 2
- D-Alanine metabolism: 2, 4
- Butirosin and neomycin biosynthesis: 2, 2
- Glycerolipid metabolism: 2, 5
- Toluene degradation: 2, 2
- Naphthalene degradation: 2, 1
- Aminobenzoate degradation: 2, 2
- Retinol metabolism: 2, 1
- Dioxin degradation: 2, 1
- Ascorbate and aldarate metabolism: 1, 2
- Atrazine degradation: 1, 8
- Cyanoamino acid metabolism: 1, 3
- Benzoxazinoid biosynthesis: 1, 3
- Biosynthesis of vancomycin group antibiotics: 1, 3
- Tetracycline biosynthesis: 1, 4
- Aflatoxin biosynthesis: 1, 4
- Nitrotoluene degradation: 1, 14
- Fatty acid elongation: 1, 1
- Zeatin biosynthesis: 1, 1
- Biosynthesis of ansamycins: 1, 1
- Biosynthesis of type II polyketide products: 1, 1
- Xylene degradation: 1, 1
- Styrene degradation: 1, 1

Biomass reaction BIOMASS_REACTION: glycine + L-tyrosine zwitterion + L-aspartate(1-) + L-lysinium(1+) + L-threonine zwitterion + L-isoleucine zwitterion + L-leucine zwitterion + L-valine zwitterion + L-argininium(1+) + L-asparagine zwitterion + glutamate(1-) + L-glutamine zwitterion + L-proline + L-histidine zwitterion + L-alanine zwitterion + L-serine + L-cysteine zwitterion + L-methionine zwitterion + L-phenylalanine + L-tryptophan zwitterion + AMP + GMP(3-) + CMP + UMP(2-) + dAMP + dGMP(2-) + dCMP(2-) + dTMP + glycogen + ATP => ADP + phosphate + biomass